Selenocompound metabolism - Pseudoalteromonas sp. SD03
KEGG pathway pssd00450
Organism: Pseudoalteromonas sp. SD03 (Prokaryotes > Bacteria > other Gammaproteobacteria > Pseudoalteromonas)
The steps and any description are KEGG's general ones. This genome's genes are matched to them by orthology.
Only part of this genome's gene assignments is listed here.
Class: Metabolism > Metabolism of other amino acids

## Reactions
  Selenate => Adenylyl selenate. ATP + Selenate <=> Diphosphate + Adenylyl selenate (R04929, EC 2.7.7.4). Catalysed by sulfate adenylyltransferase subunit 2: cysD (ABZP26_01120).
  L-Selenocystathionine => Selenohomocysteine. L-Selenocystathionine + H2O <=> Selenohomocysteine + Ammonia + Pyruvate (R04941, EC 4.4.1.13). Catalysed by cysteine-S-conjugate beta-lyase: ABZP26_06100.
  Selenite => Hydrogen selenide. Hydrogen selenide + 3 NADP+ + 3 H2O <=> Selenite + 3 NADPH + 5 H+ (R03596, EC 1.8.1.9). Catalysed by thioredoxin reductase (NADPH): trxB (ABZP26_07155).
  Methylselenic acid => Methaneselenol. 2 NADPH + 2 H+ + Methylselenic acid <=> 2 NADP+ + 2 H2O + Methaneselenol (R09372, EC 1.8.1.9). Catalysed by thioredoxin reductase (NADPH): trxB.
